One subsystem of Coprosoma_intestinipullorum_corn_gapFilled_adapted (ParkinsonLab/Chicken_microbiome), a genome-scale metabolic model of an organism or community that the file does not name: 25 reactions and 2 genes.

reaction | equation | compartment | EC | gene rule | PMID
Butyryl-[acyl-carrier protein]:malonyl-CoA C-acyltransferase(decarboxylating, oxoacyl- and enoyl-reducing) | H+ + NADH + But-2-enoyl-[acyl-carrier protein] => NAD + Butyryl-ACP | cytosol | 2.3.1.85, 2.3.1.86 | k141_104_5230_6042 | -
butyryl-[acyl-carrier protein]:malonyl-[acyl-carrier-protein] C-acyltransferase (decarboxylating) | H+ + Butyryl-ACP + Malonyl-acyl-carrierprotein- => CO2 + 3-Oxohexanoyl-[acp] + ACP | cytosol | 2.3.1.85, 2.3.1.86 | k141_104_5230_6042 | -
Dodecanoyl-[acyl-carrier protein]:malonyl-CoA C-acyltransferase(decarboxylating, oxoacyl- and enoyl-reducing) | H+ + NADH + (2E)-Dodecenoyl-[acp] => NAD + Dodecanoyl-ACP | cytosol | 2.3.1.85, 2.3.1.86 | k141_104_5230_6042 | -
dodecanoyl-[acyl-carrier-protein]:malonyl-[acyl-carrier-protein] C-acyltransferase (decarboxylating) | H+ + Dodecanoyl-ACP + Malonyl-acyl-carrierprotein- => CO2 + 3-oxotetradecanoyl-acp + ACP | cytosol | 2.3.1.85, 2.3.1.86 | k141_104_5230_6042 | -
Dodecanoyl-[acyl-carrier-protein] hydrolase | H2O + Dodecanoyl-ACP => H+ + ACP + ddca | cytosol | 3.1.2.21 | k141_215_4147_1925 | -
(3R)-3-Hydroxybutanoyl-[acyl-carrier-protein] hydro-lyase | D-3-Hydroxyhexanoyl-[acp] <=> H2O + (2E)-Hexenoyl-[acp] | cytosol | 2.3.1.85, 2.3.1.86 | k141_104_5230_6042 | -
Hexanoyl-[acyl-carrier protein]:malonyl-CoA C-acyltransferase(decarboxylating, oxoacyl- and enoyl-reducing) | H+ + NADH + (2E)-Hexenoyl-[acp] => NAD + Hexanoyl-ACP | cytosol | 2.3.1.85, 2.3.1.86 | k141_104_5230_6042 | -
hexanoyl-[acyl-carrier protein]:malonyl-[acyl-carrier-protein] C-acyltransferase (decarboxylating) | H+ + Hexanoyl-ACP + Malonyl-acyl-carrierprotein- => CO2 + 3-oxooctanoyl-acp + ACP | cytosol | 2.3.1.85, 2.3.1.86 | k141_104_5230_6042 | -
(3R)-3-Hydroxypalmitoyl-[acyl-carrier-protein] hydro-lyase | R-3-hydroxypalmitoyl-acyl-carrierprotein- <=> H2O + (2E)-Hexadecenoyl-[acp] | cytosol | 2.3.1.85, 2.3.1.86 | k141_104_5230_6042 | -
Hexadecanoyl-[acyl-carrier protein]:malonyl-CoA C-acyltransferase(decarboxylating, oxoacyl- and enoyl-reducing) | H+ + NADH + (2E)-Hexadecenoyl-[acp] => NAD + hexadecanoyl-acp | cytosol | 2.3.1.85, 2.3.1.86 | k141_104_5230_6042 | -
(3R)-3-Hydroxybutanoyl-[acyl-carrier-protein] hydro-lyase | (R)-3-Hydroxydecanoyl-[acyl-carrier protein] <=> H2O + (2E)-Decenoyl-[acp] | cytosol | 2.3.1.85, 2.3.1.86 | k141_104_5230_6042 | -
Decanoyl-[acyl-carrier protein]:malonyl-CoA C-acyltransferase(decarboxylating, oxoacyl- and enoyl-reducing) | H+ + NADH + (2E)-Decenoyl-[acp] => NAD + Decanoyl-ACP | cytosol | 2.3.1.85, 2.3.1.86 | k141_104_5230_6042 | -
Decanoyl-[acyl-carrier protein]:malonyl-[acyl-carrier-protein] C-acyltransferase (decarboxylating) | H+ + Decanoyl-ACP + Malonyl-acyl-carrierprotein- => CO2 + 3-oxododecanoyl-acp + ACP | cytosol | 2.3.1.85, 2.3.1.86 | k141_104_5230_6042 | -
fatty-acyl-ACP hydrolase | H2O + Decanoyl-ACP => H+ + ACP + Decanoate | cytosol | 3.1.2.14 | - | -
(3R)-3-Hydroxybutanoyl-[acyl-carrier-protein] hydro-lyase | (R)-3-Hydroxyoctanoyl-[acyl-carrier protein] => H2O + (2E)-Octenoyl-[acp] | cytosol | 2.3.1.85, 2.3.1.86 | k141_104_5230_6042 | -
Octanoyl-[acyl-carrier protein]:malonyl-CoA C-acyltransferase(decarboxylating, oxoacyl- and enoyl-reducing) | H+ + NADH + (2E)-Octenoyl-[acp] => NAD + Octanoyl-ACP | cytosol | 2.3.1.85, 2.3.1.86 | k141_104_5230_6042 | -
Octanoyl-[acyl-carrier protein]:malonyl-[acyl-carrier-protein] C-acyltransferase (decarboxylating) | H+ + Octanoyl-ACP + Malonyl-acyl-carrierprotein- => CO2 + 3-oxodecanoyl-acp + ACP | cytosol | 2.3.1.85, 2.3.1.86 | k141_104_5230_6042 | -
fatty-acyl-ACP hydrolase | H2O + Octanoyl-ACP => H+ + ACP + octanoate | cytosol | 3.1.2.14 | - | -
(3R)-3-Hydroxypalmitoyl-[acyl-carrier-protein] hydro-lyase | HMA <=> H2O + (2E)-Tetradecenoyl-[acp] | cytosol | 2.3.1.85, 2.3.1.86 | k141_104_5230_6042 | -
Tetradecanoyl-[acyl-carrier protein]:malonyl-CoA C-acyltransferase(decarboxylating, oxoacyl- and enoyl-reducing) | H+ + NADH + (2E)-Tetradecenoyl-[acp] => NAD + Myristoyl-ACP | cytosol | 2.3.1.85, 2.3.1.86 | k141_104_5230_6042 | -
Tetradecanoyl-[acyl-carrier protein]:malonyl-[acyl-carrier-protein] C-acyltransferase (decarboxylating) | H+ + Myristoyl-ACP + Malonyl-acyl-carrierprotein- => CO2 + 3-oxohexadecanoyl-acp + ACP | cytosol | 2.3.1.85, 2.3.1.86 | k141_104_5230_6042 | -
fatty-acyl-ACP hydrolase | H2O + Myristoyl-ACP => H+ + ACP + Myristic acid | cytosol | 3.1.2.14 | - | -
Acyl-[acyl-carrier-protein]:malonyl-[acyl-carrier-protein] C-acyltransferase (decarboxylating) | H+ + Malonyl-acyl-carrierprotein- + Acetyl-ACP => CO2 + Acetoacetyl-ACP + ACP | cytosol | 2.3.1.85, 2.3.1.86 | k141_104_5230_6042 | -
fatty-acyl-ACP hydrolase | H2O + Octadecanoyl-ACP => H+ + ACP + ocdca | cytosol | 3.1.2.14 | - | -
RXN-9548 | H2O + Stearoyl-[acyl-carrier protein] => H+ + ACP + ocdca | cytosol | 3.1.2.14 | - | -

Subsystem: palmitate biosynthesis II (type II fatty acid synthase)